PYRIMIDINE METABOLISM in an organism or community that the file does not name
Subsystem of reduced_model_S11 (LewisLabUCSD/iCHO3K), a genome-scale metabolic model of an organism or community that the file does not name. It holds 31 reactions and 31 genes.

1. Nucleoside triphosphate pyrophosphorylase (utp) (r0166), EC 3.6.1.8, 3.6.1.9
   h2o + Uridine 5'-triphosphate → H+ + diphosphate + ump c9h11n2o9p  (extracellular space)
   Genes: Itpa

2. carbamoyl-phosphate synthase (glutamine-hydrolysing) (CBPS), EC 6.3.5.5
   2 atp c10h12n5o13p3 + h2o + l-glutamine + bicarbonate → 2 H+ + l-glutamate(1-) + phosphate + 2 adp c10h12n5o10p2 + carbamoyl phosphate  (cytosol)
   Genes: Cad

3. aspartate carbamoyltransferase (reversible) (ASPCTr)
   l-aspartate(1-) + carbamoyl phosphate ⇌ H+ + phosphate + n-carbamoyl-l-aspartate  (cytosol)
   Genes: Cad

4. dihydroorotase (DHORTS), EC 3.5.2.3
   h2o + (s)-dihydroorotate; (s)-4,5-dihydroorotate ⇌ H+ + n-carbamoyl-l-aspartate  (cytosol)
   Genes: Cad

5. Cytosine deaminase (CSND), EC 3.5.4.1
   H+ + h2o + cytosine → ammonium + uracil  (cytosol)

6. Dihydrouracil Dehydrogenase (NADP) (DURAD), EC 1.3.1.2
   NADP+ + 5,6-dihydrouracil ⇌ H+ + NADPH + uracil  (cytosol)
   Genes: Dpyd

7. CTP synthase (glutamine) (CTPS2), EC 6.3.4.2
   atp c10h12n5o13p3 + h2o + l-glutamine + Uridine 5'-triphosphate → 2 H+ + l-glutamate(1-) + phosphate + adp c10h12n5o10p2 + ctp c9h12n3o14p3  (cytosol)
   Genes: Ctps2 or Ctps1

8. dihydoorotic acid dehydrogenase (quinone10) (DHORD9)
   ubiquinone-10 [mitochondrion] + (s)-dihydroorotate; (s)-4,5-dihydroorotate [cytosol] → ubiquinol-10 [mitochondrion] + orotate c5h3n2o4 [cytosol]
   Genes: Dhodh

9. orotate phosphoribosyltransferase (ORPT), EC 2.4.2.10
   diphosphate + orotidine 5'-phosphate ⇌ 5-phospho-alpha-d-ribose 1-diphosphate + orotate c5h3n2o4  (cytosol)
   Genes: Umps

10. dihydropyrimidinase (5,6-dihydrouracil) (DHPM1), EC 3.5.2.2
   h2o + 5,6-dihydrouracil → H+ + n-carbamoyl-beta-alanine  (cytosol)
   Genes: Dpys or Dpysl3 or Dpysl2

11. b-ureidopropionase (UPPN), EC 3.5.1.6
   2 H+ + h2o + n-carbamoyl-beta-alanine → ammonium + co2 + beta-alanine  (cytosol)
   Genes: Upb1

12. dihydropyrimidinase (dihydrothymine) (DHPM2), EC 3.5.2.2
   h2o + 5,6-dihydrothymine → H+ + 3-ureidoisobutyrate  (cytosol)
   Genes: Dpys

13. beta-ureidopropionase (D-3-amino-isobutanoate forming) (BUP2)
   2 H+ + h2o + 3-ureidoisobutyrate → ammonium + co2 + d-3-amino-isobutanoate  (cytosol)
   Genes: Upb1

14. dTMP kinase in mitochondria (DTMPKm), EC 2.7.4.12, 2.7.4.13, 2.7.4.9
   atp c10h12n5o13p3 + dtmp c10h13n2o8p → adp c10h12n5o10p2 + dtdp c10h13n2o11p2  (mitochondrion)
   Genes: Dtymk

15. dihydrouracil dehydrogenase (NADP) (DURAD2), EC 1.3.1.2
   NADP+ + 5,6-dihydrothymine ⇌ H+ + NADPH + thymine c5h6n2o2  (cytosol)
   Genes: Dpyd

16. 5'-nucleotidase (dUMP) (NTD1), EC 3.1.3.5, 3.1.3.89
   h2o + dump c9h11n2o8p → phosphate + deoxyuridine  (cytosol)
   Genes: Nt5c3a or Nt5c3b or Nt5c or Nt5c2

17. 5'-nucleotidase (UMP), lysosome (NTD2l), EC 3.1.3.5
   h2o + ump c9h11n2o9p → phosphate + uridine  (lysosome)
   Genes: Acp2 or Acp3 or Acp6 or Acp5

18. 5'-nucleotidase (dCMP) (NTD3), EC 3.1.3.5, 3.1.3.89
   h2o + dcmp c9h12n3o7p → phosphate + deoxycytidine  (cytosol)
   Genes: Nt5c1b or Nt5c or Guca1a or Nt5c1a or Nt5c3a or Nt5e

19. 5'-nucleotidase (dCMP), lysosomal (NTD3l), EC 3.1.3.5, 3.1.3.89
   h2o + DCMP → phosphate + 2'-deoxycytidine  (lysosome)
   Genes: Acp2 or Acp3 or Acp6 or Acp5

20. 5'-nucleotidase (CMP) (NTD4), EC 3.1.3.5, 3.1.3.91
   h2o + cmp c9h12n3o8p → phosphate + cytidine  (cytosol)
   Genes: Nt5c3a or Nt5c2 or Nt5c1a or Nt5c or Nt5e or Nt5c1b

21. 5'-nucleotidase (dTMP) (NTD5), EC 3.1.3.35, 3.1.3.5, 3.1.3.89
   h2o + dtmp c10h13n2o8p → phosphate + thymidine c10h14n2o5  (cytosol)
   Genes: Nt5c3a or Nt5c or Nt5c2 or Nt5c1a or Nt5e or Nt5c1b

22. 5'-nucleotidase (dTMP), lysosomal (NTD5l), EC 3.1.3.35, 3.1.3.5, 3.1.3.89
   h2o + dtmp c10h13n2o8p → phosphate + thymidine c10h14n2o5  (lysosome)
   Genes: Acp2 or Acp3 or Acp6 or Acp5

23. orotidine-5'-phosphate decarboxylase (OMPDC), EC 4.1.1.23
   H+ + orotidine 5'-phosphate → co2 + ump c9h11n2o9p  (cytosol)
   Genes: Umps

24. 5'-nucleotidase (UMP) (NTD2), EC 3.1.3.5
   h2o + ump c9h11n2o9p → phosphate + uridine  (cytosol)
   Genes: Nt5c3a or Nt5c or Nt5c2

25. uridine kinase (ATP:Uridine) (URIK1), EC 2.7.1.213, 2.7.1.48
   atp c10h12n5o13p3 + uridine → H+ + adp c10h12n5o10p2 + ump c9h11n2o9p  (cytosol)
   Genes: Uck1 or Uck2 or Uckl1

26. Uridine Kinase (URIK2), EC 2.7.1.48
   gtp c10h12n5o14p3 + uridine → H+ + gdp c10h12n5o11p2 + ump c9h11n2o9p  (cytosol)
   Genes: Uck1 or Uck2 or Uckl1

27. 2-Deoxyguanosine 5-triphosphate pyrophosphohydrolase Purine metabolism EC:3.6.1.19 (r0410), EC 3.6.1.-, 3.6.1.9
   h2o + dgtp c10h12n5o13p3 ⇌ H+ + diphosphate + dgmp c10h12n5o7p  (extracellular space)
   Genes: Itpa

28. (R)-3-Amino-2-methylpropanoate:2-oxoglutarate aminotransferase EC:2.6.1.22 (r0483)
   2-oxoglutarate + d-3-amino-isobutanoate ⇌ l-glutamate(1-) + 2-methyl-3-oxopropanoate  (mitochondrion)
   Genes: Abat

29. RE0452 (RE0452N)
   datp c10h12n5o12p3 + DTMP ⇌ dtdp c10h13n2o11p2 + dadp c10h12n5o9p2  (nucleus)

30. RE0453 (RE0453N)
   datp c10h12n5o12p3 + dtdp c10h13n2o11p2 ⇌ dttp c10h13n2o14p3 + dadp c10h12n5o9p2  (nucleus)
   Genes: LOC100765914 or LOC100765627

31. RE2954 (RE2954C)
   H+ + phosphoenolpyruvate + dtdp c10h13n2o11p2 → pyruvate + dttp c10h13n2o14p3  (cytosol)
   Genes: Pkm

Genes: Itpa, Cad, Upb1, Ctps2, Ctps1, Dhodh, Dpys, Dpysl3, Dpysl2, Dtymk, Dpyd, Nt5c3a, Nt5c3b, Nt5c, Nt5c2, Acp2, Acp3, Acp6, Acp5, Nt5c1b, Guca1a, Nt5c1a, Nt5e, Umps, Abat, LOC100765914, LOC100765627, Pkm, Uck1, Uck2, Uckl1